A KEGG organism pathway
Organism: Rhodoferax aquaticus (Prokaryotes > Bacteria > Betaproteobacteria > Rhodoferax)
Genes are placed on KEGG's reference pathway by orthology. The organism may not use every step.

Reaction sequence 1
1) D-Fructose 6-phosphate => D-Glucosamine 6-phosphate. L-Glutamine + D-Fructose 6-phosphate <=> L-Glutamate + D-Glucosamine 6-phosphate (R00768, EC 2.6.1.16). Catalysed by glutamine---fructose-6-phosphate transaminase (isomerizing): glmS (EXZ61_17860).
2) D-Glucosamine 6-phosphate => alpha-D-Glucosamine 1-phosphate. alpha-D-Glucosamine 1-phosphate <=> D-Glucosamine 6-phosphate (R02060, EC 5.4.2.10). Catalysed by phosphoglucosamine mutase: EXZ61_09205.
3) alpha-D-Glucosamine 1-phosphate => N-Acetyl-alpha-D-glucosamine 1-phosphate. Acetyl-CoA + alpha-D-Glucosamine 1-phosphate <=> CoA + N-Acetyl-alpha-D-glucosamine 1-phosphate (R05332, EC 2.3.1.157). Catalysed by bifunctional UDP-N-acetylglucosamine pyrophosphorylase / glucosamine-1-phosphate N-acetyltransferase: glmU (EXZ61_17875).
4) N-Acetyl-alpha-D-glucosamine 1-phosphate => UDP-N-acetyl-alpha-D-glucosamine. UTP + N-Acetyl-alpha-D-glucosamine 1-phosphate <=> Diphosphate + UDP-N-acetyl-alpha-D-glucosamine (R00416, EC 2.7.7.23). Catalysed by bifunctional UDP-N-acetylglucosamine pyrophosphorylase / glucosamine-1-phosphate N-acetyltransferase: glmU.
5) UDP-N-acetyl-alpha-D-glucosamine => UDP-N-acetyl-3-(1-carboxyvinyl)-D-glucosamine. Phosphoenolpyruvate + UDP-N-acetyl-alpha-D-glucosamine <=> UDP-N-acetyl-3-(1-carboxyvinyl)-D-glucosamine + Orthophosphate (R00660, EC 2.5.1.7). Catalysed by UDP-N-acetylglucosamine 1-carboxyvinyltransferase: murA (EXZ61_04775), EXZ61_05310.
6) UDP-N-acetyl-3-(1-carboxyvinyl)-D-glucosamine => UDP-N-acetylmuramate. UDP-N-acetylmuramate + NAD+ <=> UDP-N-acetyl-3-(1-carboxyvinyl)-D-glucosamine + NADH + H+ (R03191, EC 1.3.1.98). Catalysed by UDP-N-acetylmuramate dehydrogenase: EXZ61_06620. Alternatively: UDP-N-acetylmuramate + NADP+ <=> UDP-N-acetyl-3-(1-carboxyvinyl)-D-glucosamine + NADPH + H+ (R03192, EC 1.3.1.98). Catalysed by UDP-N-acetylmuramate dehydrogenase: EXZ61_06620.

Reaction sequence 2
1) Sedoheptulose 7-phosphate <=> D-glycero-beta-D-manno-Heptose 7-phosphate (R05645, EC 5.3.1.28). Catalysed by D-sedoheptulose 7-phosphate isomerase: EXZ61_12645, EXZ61_19630.
2) D-glycero-beta-D-manno-Heptose 7-phosphate => D-glycero-beta-D-manno-Heptose 1,7-bisphosphate. ATP + D-glycero-beta-D-manno-Heptose 7-phosphate <=> ADP + D-glycero-beta-D-manno-Heptose 1,7-bisphosphate (R05646, EC 2.7.1.167). Catalysed by D-glycero-beta-D-manno-heptose-7-phosphate kinase: rfaE1 (EXZ61_14365).
3) D-glycero-beta-D-manno-Heptose 1,7-bisphosphate => D-glycero-beta-D-manno-Heptose 1-phosphate. D-glycero-beta-D-manno-Heptose 1,7-bisphosphate + H2O <=> D-glycero-beta-D-manno-Heptose 1-phosphate + Orthophosphate (R05647, EC 3.1.3.82). Catalysed by D-glycero-D-manno-heptose 1,7-bisphosphate phosphatase: gmhB (EXZ61_18710).
4) D-glycero-beta-D-manno-Heptose 1-phosphate => ADP-D-glycero-beta-D-manno-heptose. ATP + D-glycero-beta-D-manno-Heptose 1-phosphate <=> Diphosphate + ADP-D-glycero-beta-D-manno-heptose (R05644, EC 2.7.7.70). Catalysed by D-glycero-beta-D-manno-heptose 1-phosphate adenylyltransferase: rfaE2 (EXZ61_02190).
5) ADP-D-glycero-beta-D-manno-heptose <=> ADP-L-glycero-beta-D-manno-heptose (R05176, EC 5.1.3.20). Catalysed by ADP-L-glycero-D-manno-heptose 6-epimerase: rfaD (EXZ61_14370).

Reaction sequence 3
1) D-Ribulose 5-phosphate => D-Arabinose 5-phosphate. D-Arabinose 5-phosphate <=> D-Ribulose 5-phosphate (R01530, EC 5.3.1.13). Catalysed by arabinose-5-phosphate isomerase: EXZ61_21795.
2) D-Arabinose 5-phosphate => 3-Deoxy-D-manno-octulosonate 8-phosphate. 3-Deoxy-D-manno-octulosonate 8-phosphate + Orthophosphate <=> Phosphoenolpyruvate + D-Arabinose 5-phosphate + H2O (R03254, EC 2.5.1.55). Catalysed by 2-dehydro-3-deoxyphosphooctonate aldolase (KDO 8-P synthase): EXZ61_06845.
3) 3-Deoxy-D-manno-octulosonate 8-phosphate => 3-Deoxy-D-manno-octulosonate. 3-Deoxy-D-manno-octulosonate 8-phosphate + H2O <=> 3-Deoxy-D-manno-octulosonate + Orthophosphate (R03350, EC 3.1.3.45). Catalysed by 3-deoxy-D-manno-octulosonate 8-phosphate phosphatase (KDO 8-P phosphatase): EXZ61_21790.
4) 3-Deoxy-D-manno-octulosonate => CMP-3-deoxy-D-manno-octulosonate. CTP + 3-Deoxy-D-manno-octulosonate <=> Diphosphate + CMP-3-deoxy-D-manno-octulosonate (R03351, EC 2.7.7.38). Catalysed by 3-deoxy-manno-octulosonate cytidylyltransferase (CMP-KDO synthetase): EXZ61_07620.

Reaction sequence 4
1) D-Glucose 1-phosphate => dTDP-glucose. dTTP + D-Glucose 1-phosphate <=> Diphosphate + dTDP-glucose (R02328, EC 2.7.7.24). Catalysed by glucose-1-phosphate thymidylyltransferase: rfbA (EXZ61_02900), rfbA (EXZ61_10490).
2) dTDP-glucose => dTDP-4-oxo-6-deoxy-D-glucose. dTDP-glucose <=> dTDP-4-oxo-6-deoxy-D-glucose + H2O (R06513, EC 4.2.1.46). Catalysed by dTDP-glucose 4,6-dehydratase: rfbB (EXZ61_02910), rfbB (EXZ61_10480).
3) dTDP-4-oxo-6-deoxy-D-glucose <=> dTDP-4-dehydro-beta-L-rhamnose (R06514, EC 5.1.3.13). Catalysed by dTDP-4-dehydrorhamnose 3,5-epimerase: rfbC (EXZ61_02895), rfbC (EXZ61_10495).
4) dTDP-4-dehydro-beta-L-rhamnose => dTDP-L-rhamnose. dTDP-L-rhamnose + NADP+ <=> dTDP-4-dehydro-beta-L-rhamnose + NADPH + H+ (R02777, EC 1.1.1.133). Catalysed by dTDP-4-dehydrorhamnose reductase: EXZ61_02905, EXZ61_10485, EXZ61_14180.

Reaction sequence 5
1) 1,6-Anhydro-N-acetyl-beta-muramate => N-Acetylmuramic acid 6-phosphate. ATP + 1,6-Anhydro-N-acetyl-beta-muramate + H2O <=> ADP + N-Acetylmuramic acid 6-phosphate (R12755, EC 2.7.1.170). Catalysed by anhydro-N-acetylmuramic acid kinase: EXZ61_18340.
2) N-Acetylmuramic acid 6-phosphate => N-Acetylmuramate. N-Acetylmuramic acid 6-phosphate + H2O <=> N-Acetylmuramate + Orthophosphate (R11785, EC 3.1.3.105). Catalysed by N-acetyl-D-muramate 6-phosphate phosphatase: EXZ61_14305.
3) N-Acetylmuramate => N-Acetylmuramic acid alpha-1-phosphate. N-Acetylmuramate + ATP <=> N-Acetylmuramic acid alpha-1-phosphate + ADP (R11024, EC 2.7.1.221). Catalysed by N-acetylmuramate 1-kinase: EXZ61_20105.
4) N-Acetylmuramic acid alpha-1-phosphate => UDP-N-acetylmuramate. N-Acetylmuramic acid alpha-1-phosphate + UTP <=> UDP-N-acetylmuramate + Diphosphate (R11025, EC 2.7.7.99). Catalysed by N-acetyl-alpha-D-muramate 1-phosphate uridylyltransferase: EXZ61_01725.

Reaction sequence 6
1) D-Fructose 6-phosphate <=> D-Mannose 6-phosphate. D-Mannose 6-phosphate <=> D-Fructose 6-phosphate (R00772, EC 5.3.1.8). Catalysed by mannose-6-phosphate isomerase: EXZ61_13515, EXZ61_18210; mannose-1-phosphate guanylyltransferase / mannose-6-phosphate isomerase: EXZ61_10435.
2) D-Mannose 6-phosphate <=> D-Mannose 1-phosphate (R01818, EC 5.4.2.8). Catalysed by phosphomannomutase: EXZ61_06710.
3) D-Mannose 1-phosphate => GDP-mannose. GTP + D-Mannose 1-phosphate <=> Diphosphate + GDP-mannose (R00885, EC 2.7.7.13). Catalysed by mannose-1-phosphate guanylyltransferase: EXZ61_10545; mannose-1-phosphate guanylyltransferase / mannose-6-phosphate isomerase: EXZ61_10435.

Reaction sequence 7
1) GDP-mannose => GDP-4-dehydro-6-deoxy-D-mannose. GDP-mannose <=> GDP-4-dehydro-6-deoxy-D-mannose + H2O (R00888, EC 4.2.1.47). Catalysed by GDPmannose 4,6-dehydratase: EXZ61_14260, gmd (EXZ61_14285), EXZ61_18990.
2) GDP-4-dehydro-6-deoxy-D-mannose => GDP-L-fucose. GDP-L-fucose + NADP+ <=> GDP-4-dehydro-6-deoxy-D-mannose + NADPH + H+ (R05692, EC 1.1.1.271). Catalysed by GDP-L-fucose synthase: EXZ61_18995.

Reaction sequence 8 (genes listed for only part of it)
1) alpha-D-Glucose => alpha-D-Glucose 6-phosphate. ATP + alpha-D-Glucose <=> ADP + alpha-D-Glucose 6-phosphate (R01786, EC 2.7.1.2). Catalysed by glucokinase: EXZ61_18205.
2) alpha-D-Glucose 6-phosphate => D-Glucose 1-phosphate. Reaction R00959. No gene is listed for this step.
3) D-Glucose 1-phosphate => UDP-glucose. UTP + D-Glucose 1-phosphate <=> Diphosphate + UDP-glucose (R00289, EC 2.7.7.9). Catalysed by UTP---glucose-1-phosphate uridylyltransferase: EXZ61_10545.

Reaction sequence 9 (genes listed for only part of it)
1) UDP-N-acetyl-alpha-D-glucosamine => UDP-2-acetamido-2,6-dideoxy-beta-L-arabino-hexos-4-ulose. UDP-N-acetyl-alpha-D-glucosamine <=> UDP-2-acetamido-2,6-dideoxy-beta-L-arabino-hexos-4-ulose + H2O (R09697, EC 4.2.1.115). Catalysed by UDP-N-acetylglucosamine 4,6-dehydratase: EXZ61_14175.
2) UDP-2-acetamido-2,6-dideoxy-beta-L-arabino-hexos-4-ulose => UDP-2-acetamido-2,6-dideoxy-beta-L-lyxo-4-hexulose. Reaction R12553. No gene is listed for this step.
3) UDP-2-acetamido-2,6-dideoxy-beta-L-lyxo-4-hexulose => UDP-2-acetamido-2,6-dideoxy-beta-L-talose. Reaction R12552. No gene is listed for this step.
4) UDP-2-acetamido-2,6-dideoxy-beta-L-talose <=> UDP-N-acetyl-beta-L-fucosamine (R10676, EC 5.1.3.28). Catalysed by UDP-N-acetyl-L-fucosamine synthase: EXZ61_14170.

Reaction sequence 10 (genes listed for only part of it)
1) Sedoheptulose 7-phosphate <=> D-glycero-alpha-D-manno-Heptose 7-phosphate (R09769, EC 5.3.1.28). Catalysed by D-sedoheptulose 7-phosphate isomerase: EXZ61_12645, EXZ61_19630.
2) D-glycero-alpha-D-manno-Heptose 7-phosphate => D-glycero-alpha-D-manno-Heptose 1,7-bisphosphate. Reaction R09770. No gene is listed for this step.
3) D-glycero-alpha-D-manno-Heptose 1,7-bisphosphate => D-glycero-alpha-D-manno-Heptose 1-phosphate. D-glycero-alpha-D-manno-Heptose 1,7-bisphosphate + H2O <=> D-glycero-alpha-D-manno-Heptose 1-phosphate + Orthophosphate (R09771, EC 3.1.3.83). Catalysed by D-glycero-D-manno-heptose 1,7-bisphosphate phosphatase: gmhB.
4) D-glycero-alpha-D-manno-Heptose 1-phosphate => GDP-D-glycero-alpha-D-manno-heptose. Reaction R09772. No gene is listed for this step.

Further reactions
UDP-N-acetyl-alpha-D-glucosamine => UDP-2-acetamido-4-dehydro-2,6-dideoxyglucose. UDP-N-acetyl-alpha-D-glucosamine <=> UDP-2-acetamido-4-dehydro-2,6-dideoxyglucose + H2O (R10266, EC 4.2.1.135). Catalysed by UDP-N-acetylglucosamine 4,6-dehydratase: EXZ61_14160.
CDP-4-dehydro-6-deoxy-D-glucose => CDP-4-dehydro-3,6-dideoxy-D-glucose. CDP-4-dehydro-3,6-dideoxy-D-glucose + NAD+ + H2O <=> CDP-4-dehydro-6-deoxy-D-glucose + NADH + H+ (R03391, EC 1.17.1.1). Catalysed by CDP-4-dehydro-6-deoxyglucose reductase, E3: EXZ61_15780.
CDP-4-dehydro-6-deoxy-D-glucose => CDP-4-dehydro-3,6-dideoxy-D-glucose. CDP-4-dehydro-3,6-dideoxy-D-glucose + NADP+ + H2O <=> CDP-4-dehydro-6-deoxy-D-glucose + NADPH + H+ (R03392, EC 1.17.1.1). Catalysed by CDP-4-dehydro-6-deoxyglucose reductase, E3: EXZ61_15780.
dTDP-4-oxo-6-deoxy-D-glucose => dTDP-4-amino-4,6-dideoxy-D-glucose. dTDP-4-amino-4,6-dideoxy-D-glucose + 2-Oxoglutarate <=> dTDP-4-oxo-6-deoxy-D-glucose + L-Glutamate (R02773, EC 2.6.1.33). Catalysed by dTDP-4-amino-4,6-dideoxy-D-glucose transaminase: EXZ61_05640.
dTDP-4-oxo-6-deoxy-D-glucose => dTDP-4-amino-4,6-dideoxy-D-galactose. dTDP-4-amino-4,6-dideoxy-D-galactose + 2-Oxoglutarate <=> dTDP-4-oxo-6-deoxy-D-glucose + L-Glutamate (R04438, EC 2.6.1.59). Catalysed by dTDP-4-amino-4,6-dideoxygalactose transaminase: rffA (EXZ61_09860).
UDP-glucose => UDP-glucuronate. UDP-glucose + H2O + 2 NAD+ <=> UDP-glucuronate + 2 NADH + 2 H+ (R00286, EC 1.1.1.22). Catalysed by UDPglucose 6-dehydrogenase: EXZ61_10440.
UDP-glucose <=> UDP-alpha-D-galactose (R00291, EC 5.1.3.2). Catalysed by UDP-glucose 4-epimerase: EXZ61_03105, galE (EXZ61_10550).
alpha-D-Glucose 6-phosphate <=> D-Fructose 6-phosphate (R13199, EC 5.3.1.9). Catalysed by glucose-6-phosphate isomerase: EXZ61_17105.
N-Acetyl-D-glucosamine => N-Acetyl-alpha-D-glucosamine 1-phosphate. N-Acetyl-D-glucosamine + ATP <=> N-Acetyl-alpha-D-glucosamine 1-phosphate + ADP (R08968, EC 2.7.1.162, 2.7.1.-). Catalysed by N-acetylmuramate 1-kinase: EXZ61_20105.
D-Fructose => D-Fructose 6-phosphate. ATP + D-Fructose <=> ADP + D-Fructose 6-phosphate (R00760, EC 2.7.1.4). Catalysed by fructokinase: EXZ61_13860.

Name of this pathway: Biosynthesis of nucleotide sugars - Rhodoferax aquaticus
KEGG pathway rhg01250
Class: Pathway map

Modules complete in this genome
CMP-KDO biosynthesis, ribulose-5P => CMP-KDO (M00063)
ADP-LDmanHep biosynthesis, sedoheptulose-7P => ADP-LDmanHep (M00064)
dTDP-L-Rha biosynthesis, Glc-1P => dTDP-L-Rha (M00793)
UDP-GlcNAc biosynthesis, prokaryotes, Fru-6P => UDP-GlcNAc (M00909)
UDP-MurNAc biosynthesis, Fru-6P => UDP-MurNAc (M00995)
GDP-L-Fuc biosynthesis, GDP-Man => GDP-L-Fuc (M01016)
UDP-MurNAc biosynthesis, anhMurNAc => UDP-MurNAc (M00996)
GDP-Man biosynthesis, Fru-6P => GDP-Man (M01000)
